Pathway: Bacterial secretion system - Mycobacterium tuberculosis CAS/NITR204
KEGG pathway mtuc03070
Organism: Mycobacterium tuberculosis CAS/NITR204 (Prokaryotes > Bacteria > Actinomycetota > Mycobacterium)
Derived from the reference map by orthology, which does not show that the pathway is active here.
Class: Environmental Information Processing > Membrane transport

[Genes]
* secD (J113_18060): preprotein translocase subunit SecD [K03072]
* secF (J113_18055): preprotein translocase subunit SecF [K03074]
* secE (J113_04560): preprotein translocase subunit SecE [K03073]
* J113_10045: preprotein translocase subunit secG [K03075]
* secY (J113_05150): preprotein translocase subunit SecY [K03076]
* yajC (J113_18065): preprotein translocase subunit YajC [K03210]
* J113_27385: inner membrane protein translocase component YidC [K03217]
* J113_20190: signal recognition particle protein [K03106; EC 3.6.5.4]
* tatA (J113_14490): twin arginine translocase protein [K03116]
* J113_08585: sec-independent translocase [K03117]
* J113_14485: Sec-independent protein translocasetransmembrane protein [K03118]
